One subsystem of AGORA2 Bacillus cereus BDRD ST24, a genome-scale metabolic model of Bacillus cereus BDRD ST24, version 2.01: 9 reactions and 15 genes.

- L-cysteinylglycine + Water => L-cysteine + Glycine in the cytosol. Alanyl Aminopeptidase (Cys-Gly) (EC 3.4.11.1, 3.4.11.2, 3.4.11.23, 3.4.13.-, 3.4.13.18), encoded by (BCERE0012_RS00625 or BCERE0012_RS25910 or BCERE0012_RS07565 or WP_000022486.1) or BCERE0012_RS27040 or (BCERE0012_RS18140 or BCERE0012_RS20125) or BCERE0012_RS11705. Rhea 28786; KEGG R00899; MetaNetX MNXR95828.
- ATP + L-cysteine + L-glutamate => ADP + gamma-L-Glutamyl-L-cysteine + proton + hydrogenphosphate in the cytosol. Gamma-Glutamylcysteine Synthetase (EC 6.3.2.2), no gene assigned. Rhea 13288; KEGG R00894; MetaNetX MNXR100074.
- ATP + gamma-L-Glutamyl-L-cysteine + Glycine => ADP + Reduced glutathione + proton + hydrogenphosphate in the cytosol. Glutathione Synthetase (EC 6.3.2.3), no gene assigned. Rhea 13560; KEGG R00497; MetaNetX MNXR100450.
- Coenzyme A + Reduced glutathione + Nicotinamide adenine dinucleotide phosphate <=> CoA-glutathione + Nicotinamide adenine dinucleotide phosphate - reduced in the cytosol. glutathione:NADP+ oxidoreductase (CoA-acylating), encoded by BCERE0012_RS03490 or WP_000087546.1.
- 15(S)-HPETE(1-) + 2 Reduced glutathione <=> Oxidized glutathione + Water + (15S)-15-Hydroxy-5,8,11-cis-13-trans-eicosatetraenoate in the cytosol. Glutathione: 15-HPETE oxidoreductase, encoded by WP_000219440.1.
- 2 Reduced glutathione + Hydrogen peroxide => Oxidized glutathione + 2 Water in the cytosol. Glutathione Peroxidase (EC 1.11.1.9), encoded by WP_000219440.1 or WP_000219440.1. MetaNetX MNXR2828.
- 5-oxoprolinate + ATP + 2 Water => ADP + L-glutamate + proton + hydrogenphosphate in the cytosol. 5-Oxoproline Amidohydrolase (ATP-Hydrolysing) (Ir) (EC 3.5.2.9), encoded by BCERE0012_RS25845 or WP_001209831.1. MetaNetX MNXR33124.
- L-cysteinylglycine + L-glutamate => Reduced glutathione + Water in the cytosol. Gamma-glutamyltransferase (EC 2.3.2.2), no gene assigned. MetaNetX MNXR31648.
- N1,N8-Bis(glutathionyl)spermidine + Hydroperoxide <=> Water + ROH + Trypanothione disulfide in the cytosol. trypanothione:hydroperoxide oxidoreductase, encoded by WP_000633710.1 or WP_000924420.1.

Genes: BCERE0012_RS00625, BCERE0012_RS25910, BCERE0012_RS07565, WP_000022486.1, BCERE0012_RS27040, BCERE0012_RS18140, BCERE0012_RS20125, BCERE0012_RS11705, BCERE0012_RS03490, WP_000087546.1, WP_000219440.1, BCERE0012_RS25845, WP_001209831.1, WP_000633710.1, WP_000924420.1

Subsystem: Glutathione metabolism